One subsystem of 2702.495 (emmamglass/bacterialvaginosis_interactions), a genome-scale metabolic model of Gardnerella vaginalis: 34 reactions and 6 genes.
The model file names no subsystems; reactions are grouped by the subsystem or pathway that their identifiers have in BiGG, VMH, KEGG or MetaCyc, so a group may be only a fragment of its pathway.
Gene identifiers with a prefix, such as gva:HMPREF0424_0812, appear to be sequence matches in KEGG and can belong to other species.

1. Acyl-Coenzyme A Ligase, EC 6.2.1.3
   Palmitate + ATP + CoA => Palmitoyl-CoA + PPi + AMP + H+  (cytosol)
   Genes: gva:HMPREF0424_0812 or gva:HMPREF0424_0949 or gva:HMPREF0424_0860

2. [Acyl-Carrier-Protein] Acetyltransferase
   CoA + H+ + hexadecanoyl-acp <=> Palmitoyl-CoA + ACP  (cytosol)

3. 3-oxoacyl-[acyl-carrier-protein] synthase, EC 2.3.1.179, 2.3.1.180, 2.3.1.41
   Myristoyl-ACP + Malonyl-acyl-carrierprotein- <=> 3-oxohexadecanoyl-acp + CO2 + ACP  (cytosol)
   Genes: gva:HMPREF0424_1197

4. (3R)-3-Hydroxypalmitoyl-[acyl-carrier-protein]:NADP+ oxidoreductase, EC 1.1.1.100, 2.3.1.85, 2.3.1.86
   R-3-hydroxypalmitoyl-acyl-carrierprotein- + NADP + 2 H+ <=> NADPH + 3-oxohexadecanoyl-acp  (cytosol)
   Genes: gva:HMPREF0424_1197

5. Acetoacetyl-[Acyl-Carrier Protein] Synthase, EC 2.3.1.179, 2.3.1.180, 2.3.1.41
   Acetyl-ACP + Malonyl-acyl-carrierprotein- <=> Acetoacetyl-ACP + CO2 + ACP  (cytosol)
   Genes: gva:HMPREF0424_1197

6. (3R)-3-Hydroxybutanoyl-[acyl-carrier protein]:NADP+ oxidoreductase, EC 1.1.1.100, 2.3.1.85, 2.3.1.86
   (R)-3-Hydroxybutanoyl-[acyl-carrier protein] + NADP <=> NADPH + Acetoacetyl-ACP  (cytosol)
   Genes: gva:HMPREF0424_1197

7. 3-Oxoacyl-[Acyl-Carrier-Protein] Synthase Homolog, EC 2.3.1.-, 2.3.1.179, 2.3.1.41
   hexadecanoyl-acp + H+ + Malonyl-acyl-carrierprotein- <=> 3-Oxostearoyl-[acp] + CO2 + ACP  (cytosol)
   Genes: gva:HMPREF0424_1197

8. Beta-Ketoacyl-Acp Synthetase, EC 2.3.1.179, 2.3.1.180, 2.3.1.41
   Dodecanoyl-ACP + Malonyl-acyl-carrierprotein- <=> CO2 + 3-oxotetradecanoyl-acp + ACP  (cytosol)
   Genes: gva:HMPREF0424_1197

9. 3-Oxo-Meristoyl-[Acyl-Carrier Protein] Reductase, EC 1.1.1.100, 2.3.1.85, 2.3.1.86
   HMA + NADP <=> 3-oxotetradecanoyl-acp + NADPH  (cytosol)
   Genes: gva:HMPREF0424_1197

10. 3-oxo-dodecanoyl-[acyl-carrier protein] synthase, EC 2.3.1.179, 2.3.1.180, 2.3.1.41
   Decanoyl-ACP + Malonyl-acyl-carrierprotein- <=> CO2 + 3-oxododecanoyl-acp + ACP  (cytosol)
   Genes: gva:HMPREF0424_1197

11. 3-Oxo-Dodecanoyl-[Acyl-Carrier Protein] Reductase, EC 1.1.1.100, 2.3.1.85, 2.3.1.86
   D-3-Hydroxydodecanoyl-[acp] + NADP <=> 3-oxododecanoyl-acp + NADPH  (cytosol)
   Genes: gva:HMPREF0424_1197

12. FabD, EC 2.3.1.39, 2.3.1.85, 2.3.1.86
   H+ + Malonyl-CoA + ACP <=> CoA + Malonyl-acyl-carrierprotein-  (cytosol)
   Genes: gva:HMPREF0424_1197

13. 3-oxo-decanoyl-[acyl-carrier protein] synthase, EC 2.3.1.179, 2.3.1.180, 2.3.1.41
   Octanoyl-ACP + Malonyl-acyl-carrierprotein- <=> 3-oxodecanoyl-acp + CO2 + ACP  (cytosol)
   Genes: gva:HMPREF0424_1197

14. (3R)-3-Hydroxydecanoyl-[acyl-carrier-protein]:NADP+ oxidoreductase, EC 1.1.1.100, 2.3.1.85, 2.3.1.86
   (R)-3-Hydroxydecanoyl-[acyl-carrier protein] + NADP <=> NADPH + H+ + 3-oxodecanoyl-acp  (cytosol)
   Genes: gva:HMPREF0424_1197

15. 3-oxoacyl-[acyl-carrier-protein] synthase III, beta-ketoacyl-ACP synthase III / 3-ketoacyl-acyl carrier protein synthase III (KAS III), EC 2.3.1.179, 2.3.1.180, 2.3.1.38
   Acetyl-CoA + ACP <=> CoA + Acetyl-ACP  (cytosol)
   Genes: gva:HMPREF0424_1197

16. 3-oxo-hexanoyl-[acyl-carrier protein] synthase, EC 2.3.1.179, 2.3.1.180, 2.3.1.41
   Butyryl-ACP + Malonyl-acyl-carrierprotein- <=> 3-Oxohexanoyl-[acp] + CO2 + ACP  (cytosol)
   Genes: gva:HMPREF0424_1197

17. 3-Hydroxyhexanoyl-[Acyl-Carrier Protein] Reductase, EC 1.1.1.100, 2.3.1.85, 2.3.1.86
   NADP + D-3-Hydroxyhexanoyl-[acp] <=> NADPH + 3-Oxohexanoyl-[acp]  (cytosol)
   Genes: gva:HMPREF0424_1197

18. 3-oxo-octanoyl-[acyl-carrier protein] synthase, EC 2.3.1.179, 2.3.1.180, 2.3.1.41
   H+ + Hexanoyl-ACP + Malonyl-acyl-carrierprotein- <=> CO2 + 3-oxooctanoyl-acp + ACP  (cytosol)
   Genes: gva:HMPREF0424_1197

19. (3R)-3-Hydroxyoctanoyl-[acyl-carrier-protein]:NADP+ oxidoreductase, EC 1.1.1.100, 2.3.1.85, 2.3.1.86
   (R)-3-Hydroxyoctanoyl-[acyl-carrier protein] + NADP <=> 3-oxooctanoyl-acp + NADPH + H+  (cytosol)
   Genes: gva:HMPREF0424_1197

20. ACCOACr, EC 6.4.1.2
   ATP + Acetyl-CoA + H2CO3 => Malonyl-CoA + ADP + Phosphate + H+  (cytosol)
   Genes: gva:HMPREF0424_1199

21. Trans Dodec-2-Enoyl-[Acp] Reductase, EC 1.3.1.9, 2.3.1.86
   Dodecanoyl-ACP + NAD <=> (2E)-Dodecenoyl-[acp] + NADH + 2 H+  (cytosol)
   Genes: gva:HMPREF0424_1197 or scg:SCI_0318

22. Fatty-Acid Synthase, EC 2.3.1.85, 2.3.1.86, 4.2.1.58
   D-3-Hydroxydodecanoyl-[acp] <=> H2O + (2E)-Dodecenoyl-[acp]  (cytosol)
   Genes: gva:HMPREF0424_1197

23. 2enoyl-acp reductase (c10:0), EC 1.3.1.9, 2.3.1.86
   Decanoyl-ACP + NAD <=> (2E)-Decenoyl-[acp] + NADH + 2 H+  (cytosol)
   Genes: gva:HMPREF0424_1197 or scg:SCI_0318

24. Fatty-Acid Synthase, EC 2.3.1.85, 2.3.1.86, 4.2.1.58
   (R)-3-Hydroxydecanoyl-[acyl-carrier protein] <=> H2O + H+ + (2E)-Decenoyl-[acp]  (cytosol)
   Genes: gva:HMPREF0424_1197

25. Fatty-Acid Synthase, EC 2.3.1.85, 2.3.1.86, 4.2.1.58
   (R)-3-Hydroxyoctanoyl-[acyl-carrier protein] <=> (2E)-Octenoyl-[acp] + H2O  (cytosol)
   Genes: gva:HMPREF0424_1197

26. Trans Oct-2-Enoyl-[Acp] Reductase, EC 1.3.1.9, 2.3.1.86
   Octanoyl-ACP + NAD <=> NADH + H+ + (2E)-Octenoyl-[acp]  (cytosol)
   Genes: gva:HMPREF0424_1197 or scg:SCI_0318

27. Fatty-Acid Synthase, EC 2.3.1.85, 2.3.1.86, 4.2.1.59
   HMA <=> (2E)-Tetradecenoyl-[acp] + H2O  (cytosol)
   Genes: gva:HMPREF0424_1197

28. C-acyltransferase(decarboxylating, oxoacyl- and enoyl-reducing), EC 1.3.1.9, 2.3.1.86
   NAD + Myristoyl-ACP <=> NADH + 2 H+ + (2E)-Tetradecenoyl-[acp]  (cytosol)
   Genes: gva:HMPREF0424_1197 or scg:SCI_0318

29. 2enoyl-acp reductase (c16:0), EC 1.3.1.9, 2.3.1.86
   NAD + hexadecanoyl-acp <=> (2E)-Hexadecenoyl-[acp] + NADH + H+  (cytosol)
   Genes: gva:HMPREF0424_1197 or scg:SCI_0318

30. Fatty-Acid Synthase, EC 2.3.1.85, 2.3.1.86, 4.2.1.61
   2 H+ + R-3-hydroxypalmitoyl-acyl-carrierprotein- <=> H2O + (2E)-Hexadecenoyl-[acp]  (cytosol)
   Genes: gva:HMPREF0424_1197

31. Trans Hex-2-Enoyl-[Acp]-Reductase, EC 1.3.1.9, 2.3.1.86
   Hexanoyl-ACP + NAD <=> (2E)-Hexenoyl-[acp] + NADH + H+  (cytosol)
   Genes: gva:HMPREF0424_1197 or scg:SCI_0318

32. Fatty-Acid Synthase, EC 2.3.1.85, 2.3.1.86, 4.2.1.58
   D-3-Hydroxyhexanoyl-[acp] <=> H2O + (2E)-Hexenoyl-[acp]  (cytosol)
   Genes: gva:HMPREF0424_1197

33. 2enoyl-acp reductase (c4:0), EC 1.3.1.9, 2.3.1.86
   Butyryl-ACP + NAD <=> But-2-enoyl-[acyl-carrier protein] + NADH + 2 H+  (cytosol)
   Genes: gva:HMPREF0424_1197 or scg:SCI_0318

34. Crotonoyl-[Acyl-Carrier-Protein] Hydratase, EC 4.2.1.58
   (R)-3-Hydroxybutanoyl-[acyl-carrier protein] <=> H2O + But-2-enoyl-[acyl-carrier protein]  (cytosol)
   Genes: gva:HMPREF0424_1197

Genes: gva:HMPREF0424_0812, gva:HMPREF0424_0949, gva:HMPREF0424_0860, gva:HMPREF0424_1199, gva:HMPREF0424_1197, scg:SCI_0318

Subsystem: Fatty acid biosynthesis